One subsystem of SRR9275004.asm1 (Gibbons-Lab/2021_microbiome_course_data), a genome-scale metabolic model of an organism or community that the file does not name: 33 reactions and 21 genes.
The model file names no subsystems; reactions are grouped by the subsystem or pathway that their identifiers have in BiGG, VMH, KEGG or MetaCyc, so a group may be only a fragment of its pathway.

reaction | equation | compartment | EC | gene rule | PMID
Acetylornithine deacetylase | N2-Acetyl-L-ornithine + H2O => Acetate + Ornithine | cytosol | 3.5.1.14, 3.5.1.16 | k141_28_105 | -
Ornithine carbamoyltransferase | Carbamoyl phosphate + Ornithine <=> L-Citrulline + H+ + Phosphate | cytosol | 2.1.3.3 | k141_28_102 | -
Argininosuccinate synthase | L-Aspartate + ATP + L-Citrulline => AMP + N(omega)-(L-Arginino)succinate + H+ + Diphosphate | cytosol | 6.3.4.5 | k141_28_100 or k141_28_99 | -
Argininosuccinate lyase | N(omega)-(L-Arginino)succinate <=> L-Arginine + Fumarate | cytosol | 4.3.2.1 | k141_15_19 or k141_28_100 or k141_28_99 | -
L Arginine pyruvate transaminase | L-Arginine + Pyruvate <=> 2-Oxoarginine + L-Alanine | cytosol | 2.6.1.84 | k141_49_25 | -
Ornithine transaminase | 2-Oxoglutarate + Ornithine <=> L-Glutamate 5-semialdehyde + L-Glutamate | cytosol | 2.6.1.13 | k141_28_103 | -
L-glutamate 5-semialdehyde dehydratase (spontaneous) | L-Glutamate 5-semialdehyde => 1-Pyrroline-5-carboxylate + H2O + H+ | cytosol | - | none (spontaneous) | -
Pyrroline-5-carboxylate reductase | 1-Pyrroline-5-carboxylate + 2 H+ + NADPH => NADP+ + L-Proline | cytosol | 1.5.1.2 | k141_16_3 | -
Pyrroline-5-carboxylate reductase(nadh) | 1-Pyrroline-5-carboxylate + 2 H+ + NADH => NAD+ + L-Proline | cytosol | 1.5.1.2, 1.5.99.8 | k141_16_3 | -
N-acetylglutamate synthase | Acetyl-CoA + L-Glutamate => N-Acetyl-L-glutamate + CoA + H+ | cytosol | 2.3.1.1 | k141_28_105 or k141_46_58 | -
Acetylglutamate kinase | N-Acetyl-L-glutamate + ATP => N-Acetyl-L-glutamyl 5-phosphate + ADP | cytosol | 2.7.2.8 | k141_28_104 | -
N-acetyl-g-glutamyl-phosphate reductase | N-Acetyl-L-glutamate 5-semialdehyde + NADP+ + Phosphate <=> N-Acetyl-L-glutamyl 5-phosphate + H+ + NADPH | cytosol | 1.2.1.38 | k141_28_106 | -
Acetylornithine transaminase | N2-Acetyl-L-ornithine + 2-Oxoglutarate <=> N-Acetyl-L-glutamate 5-semialdehyde + L-Glutamate | cytosol | 2.6.1.11 | k141_28_103 | -
Glutamate 5-kinase | ATP + L-Glutamate => ADP + L-Glutamate 5-phosphate | cytosol | 2.7.2.11 | k141_28_74 or k141_64_39 | -
Glutamate-5-semialdehyde dehydrogenase | L-Glutamate 5-phosphate + H+ + NADPH => L-Glutamate 5-semialdehyde + NADP+ + Phosphate | cytosol | 1.2.1.41 | k141_28_74 | -
Glutamate 5 semialdehyde dehydrogenase | L-Glutamate 5-phosphate + H+ + NADH => L-Glutamate 5-semialdehyde + NAD+ + Phosphate | cytosol | 1.2.1.41 | k141_28_74 | -
Adenosylmethionine decarboxylase | S-Adenosyl-L-methionine + H+ => S-Adenosylmethioninamine + CO2 | cytosol | 4.1.1.50 | - | -
Spermidine synthase | S-Adenosylmethioninamine + Putrescine => 5-Methylthioadenosine + H+ + Spermidine | cytosol | 2.5.1.16 | - | -
Methylthioadenosine nucleosidase | 5-Methylthioadenosine + H2O => 5-Methylthio-D-ribose + Adenine | cytosol | 3.2.2.16, 3.2.2.9 | k141_63_11 | -
5-methylthioribose kinase | 5-Methylthio-D-ribose + ATP => 5-Methylthio-5-deoxy-D-ribose 1-phosphate + ADP + H+ | cytosol | 2.7.1.100 | - | -
5-methylthioribose-1-phosphate isomerase | 5-Methylthio-5-deoxy-D-ribose 1-phosphate <=> 5-Methylthio-5-deoxy-D-ribulose 1-phosphate | cytosol | 5.3.1.23 | - | -
5-Methylthio-5-deoxy-D-ribulose 1-phosphate dehydratase | 5-Methylthio-5-deoxy-D-ribulose 1-phosphate => 2,3-diketo-5-methylthio-1-phosphopentane + H2O | cytosol | 4.2.1.109 | - | -
Carbamoyl-phosphate synthase (glutamine-hydrolysing) | 2 ATP + L-Glutamine + H2O + Bicarbonate => 2 ADP + Carbamoyl phosphate + L-Glutamate + 2 H+ + Phosphate | cytosol | 6.3.5.5 | k141_14_19 or k141_15_98 or k141_15_99 or (k141_15_98 and k141_15_99) | -
Putrescine Transaminase | 2-Oxoglutarate + Putrescine => 4-Aminobutanal + L-Glutamate | cytosol | 2.6.1.29, 2.6.1.82 | k141_49_19 | -
Aminobutyraldehyde dehydrogenase | 4-Aminobutanal + H2O + NAD+ => 4-Aminobutanoate + 2 H+ + NADH | cytosol | 1.2.1.-, 1.2.1.19, 1.2.1.3 | k141_28_168 | -
4-aminobutyrate transaminase | 4-Aminobutanoate + 2-Oxoglutarate => L-Glutamate + Succinic semialdehyde | cytosol | 2.6.1.19 | k141_28_103 or k141_49_19 | -
Succinate-semialdehyde dehydrogenase (NAD) | H2O + NAD+ + Succinic semialdehyde => 2 H+ + NADH + Succinate | cytosol | 1.2.1.16, 1.2.1.24 | k141_28_168 or k141_71_154 | -
Succinate-semialdehyde dehydrogenase (NADP) | H2O + NADP+ + Succinic semialdehyde => 2 H+ + NADPH + Succinate | cytosol | 1.2.1.16, 1.2.1.79 | k141_28_168 or k141_71_154 | -
L erythro 4 Hydroxyglutamate2 oxoglutarate aminotransferase | 2-Oxoglutarate + L erythro 4 Hydroxyglutamate => 4 Hydroxy 2 oxoglutarate + L-Glutamate | cytosol | 2.6.1.23 | k141_64_40 | -
L hydroxyproline reductase  NAD | L 1 Pyrroline 3 hydroxy 5 carboxylate + 2 H+ + NADH => Trans 4 Hydroxy L proline + NAD+ | cytosol | 1.5.1.12, 1.5.1.2 | k141_16_3 | -
L hydroxyproline reductase  NADP | L 1 Pyrroline 3 hydroxy 5 carboxylate + 2 H+ + NADPH <=> Trans 4 Hydroxy L proline + NADP+ | cytosol | 1.5.1.12, 1.5.1.2 | k141_16_3 | -
Trans-4-Hydroxy-L-proline:NAD+ 5-oxidoreductase Arginine and proline metabolism EC:1.5.1.2 | Trans 4 Hydroxy L proline + NAD+ <=> L 1 Pyrroline 3 hydroxy 5 carboxylate + 2 H+ + NADH | cytosol | 1.5.1.12, 1.5.1.2 | k141_16_3 | -
L-1-pyrroline-3-hydroxy-5-carboxylate dehydrogenase | L 1 Pyrroline 3 hydroxy 5 carboxylate + 2 H2O + NAD+ => L erythro 4 Hydroxyglutamate + H+ + NADH | cytosol | 1.2.1.88, 1.5.1.12 | - | -

Subsystem: Arginine and proline metabolism